One subsystem of Path2Models BMID000000140525, a genome-scale metabolic model of Klebsiella pneumoniae subsp. pneumoniae (strain ATCC 700721 / MGH 78578): 17 reactions and 10 genes.
The model assigns no subsystems; reactions are grouped by the KEGG pathway of their KEGG reaction, so a group may be only a fragment of its pathway. Arrows are two-way because the pipeline did not curate directions.

- H2O + pyridoxamine 5'-phosphate(1-) + dioxygen <=> NH4(+) + pyridoxal 5'-phosphate + hydrogen peroxide in the intracellular. Pyridoxamine-5'-phosphate:oxygen oxidoreductase (deaminating) (EC 1.4.3.5), encoded by KPN_01976.
- H2O + dioxygen + pyridoxaminium(1+) <=> NH4(+) + hydrogen peroxide + pyridoxal in the intracellular. Pyridoxamine:oxygen oxidoreductase (deaminating) (EC 1.4.3.5), encoded by KPN_01976.
- H(+) + pyridoxal 5'-phosphate + ADP <=> ATP + pyridoxal in the intracellular. ATP:pyridoxal 5'-phosphotransferase (EC 2.7.1.35), encoded by KPN_01974 or KPN_02766.
- dioxygen + pyridoxine <=> hydrogen peroxide + pyridoxal in the intracellular. Pyridoxine:oxygen oxidoreductase (deaminating) (EC 1.1.3.12, 1.4.3.5), encoded by KPN_01976.
- H(+) + pyridoxal + NADPH <=> pyridoxine + NADP(+) in the intracellular. Pyridoxine:NADP+ 4-oxidoreductase (EC 1.1.1.65), encoded by KPN_01976.
- H(+) + pyridoxine 5'-phosphate(2-) + ADP <=> ATP + pyridoxine in the intracellular. ATP:pyridoxine 5'-phosphotransferase (EC 2.7.1.-, 2.7.1.35), encoded by KPN_01974 or KPN_02766.
- H2O + pyridoxine 5'-phosphate(2-) <=> pyridoxine + phosphate in the intracellular. pyridoxine-5'-phosphate phosphohydrolase (EC 3.1.3.74), encoded by KPN_01974 or KPN_02766.
- pyridoxal + phosphate <=> pyridoxal 5'-phosphate + H2O in the intracellular. pyridoxal-5'-phosphate phosphohydrolase (EC 3.1.3.74), encoded by KPN_01974 or KPN_02766.
- dioxygen + pyridoxine 5'-phosphate(2-) <=> pyridoxal 5'-phosphate + hydrogen peroxide in the intracellular. Pyridoxine 5-phosphate:oxygen oxidoreductase (EC 1.4.3.5), encoded by KPN_01976.
- H(+) + pyridoxamine 5'-phosphate(1-) + ADP <=> ATP + pyridoxaminium(1+) in the intracellular. ATP:pyridoxal 5'-phosphotransferase (EC 2.7.1.35), encoded by KPN_01974 or KPN_02766.
- H2O + pyridoxamine 5'-phosphate(1-) <=> pyridoxaminium(1+) + phosphate in the intracellular. pyridoxamine-5'-phosphate phosphohydrolase (EC 3.1.3.74), encoded by KPN_01974 or KPN_02766.
- H(+) + 2 H2O + pyridoxine 5'-phosphate(2-) + phosphate <=> 3-ammonio-2-oxopropyl phosphate(1-) + 1-deoxy-D-xylulose 5-phosphate(2-) in the intracellular. pyridoxine 5'-phosphate synthase (EC 2.6.99.2), encoded by KPN_02889.
- H2O + 4-(phosphonooxy)-L-threonine <=> 4-hydroxy-L-threonine + phosphate in the intracellular. O-Phospho-4-hydroxy-L-threonine phospho-lyase (adding water) (EC 4.2.3.1), encoded by KPN_00004.
- 2 H(+) + NADH(2-) + (2S)-2-amino-3-oxo-4-(phosphonatooxy)butanoate <=> 4-(phosphonooxy)-L-threonine + NAD(+) in the intracellular. NAD-dependent threonine 4-phosphate dehydrogenase (EC 1.1.1.262), encoded by KPN_00049 or KPN_01121.
- H(+) + NADH(2-) + (R)-3-hydroxy-2-oxo-4-(phosphonatoooxy)butanoate <=> 4-O-phosphonato-D-erythronate(3-) + NAD(+) in the intracellular. 4-phospho-D-erythronate:NAD+ 2-oxidoreductase (EC 1.1.1.290), encoded by KPN_02710.
- H2O + D-erythrose 4-phosphate(2-) + NAD(+) <=> 2 H(+) + NADH(2-) + 4-O-phosphonato-D-erythronate(3-) in the intracellular. D-erythrose 4-phosphate:NAD+ oxidoreductase (EC 1.2.1.72), encoded by KPN_03356.
- 2-oxoglutarate + 4-(phosphonooxy)-L-threonine <=> (R)-3-hydroxy-2-oxo-4-(phosphonatoooxy)butanoate + L-glutamate in the intracellular. O-Phospho-4-hydroxy-L-threonine:2-oxoglutarate aminotransferase (EC 2.6.1.52), encoded by KPN_00935.

Genes: KPN_01976, KPN_01974, KPN_02766, KPN_00004, KPN_00049, KPN_01121, KPN_00935, KPN_02710, KPN_03356, KPN_02889

Subsystem: Vitamin B6 metabolism